Pantothenate and CoA biosynthesis in Streptococcus pneumoniae TCH8431/19A
Subsystem of 525381.4 (emmamglass/PATHGENN), a genome-scale metabolic model of Streptococcus pneumoniae TCH8431/19A. It holds 13 reactions and 11 genes.
The model file names no subsystems; reactions are grouped by the subsystem or pathway that their identifiers have in BiGG, VMH, KEGG or MetaCyc, so a group may be only a fragment of its pathway.
The model names genes by KEGG entries, such as sjj:SPJ_0776. These are probably homologs, not this organism's own genes.

- Pantetheine + ATP <=> Phosphopantetheine + ADP + H+ in the cytosol. ATP:pantothenate 4'-phosphotransferase (EC 2.7.1.33, 2.7.1.34), encoded by sjj:SPJ_0776.
- ATP + Phosphopantetheine => Dephospho-CoA + PPi in the cytosol. Pantetheine-Phosphate Adenylyltransferase (EC 2.7.7.3), encoded by sne:SPN23F19890.
- ATP + Dephospho-CoA => ADP + CoA + H+ in the cytosol. Dephospho-Coa Kinase (EC 2.7.1.24), encoded by snt:SPT_1232.
- N-Pantothenoylcysteine + ATP <=> (R)-4'-Phosphopantothenoyl-L-cysteine + ADP + H+ in the cytosol. ATP:pantothenate 4'-phosphotransferase (EC 2.7.1.33), encoded by sjj:SPJ_0776.
- (R)-4'-Phosphopantothenoyl-L-cysteine + H+ => CO2 + Phosphopantetheine in the cytosol. N-[(R)-4'-Phosphopantothenoyl]-L-cysteine carboxy-lyase (EC 4.1.1.36), encoded by snt:SPT_0997.
- 2 Pyruvate + H+ => ALCTT + CO2 in the cytosol. Acetolactate Synthase (EC 2.2.1.6), encoded by spn:SP_0445 or spn:SP_0446.
- NADPH + H+ + ALCTT <=> NADP + 2,3-Dihydroxy-isovalerate in the cytosol. 2,3-Dihydroxy-3-Methylbutanoate:Nadp+ Oxidoreductase (Isomerizing) (EC 1.1.1.86), encoded by spd:SPD_0406.
- 2,3-Dihydroxy-isovalerate => H2O + 3-Methyl-2-oxobutanoate in the cytosol. 2,3-Dihydroxy-3-methylbutanoate hydro-lyase (EC 4.2.1.9), encoded by spn:SP_2126.
- Pantoate + NADP <=> 2-Dehydropantoate + NADPH + H+ in the cytosol. (R)-Pantoate:NADP+ 2-oxidoreductase (EC 1.1.1.169), encoded by sdz:Asd1617_00381.
- apo-ACP + CoA <=> Adenosine 3-5-bisphosphate + ACP in the cytosol. CoA:apo-[acyl-carrier-protein] pantetheinephosphotransferase (EC 2.7.8.-, 2.7.8.7), encoded by spn:SP_1699.
- PAN [extracellular] + H2O [cytosol] + ATP [cytosol] => ADP [cytosol] + Phosphate [cytosol] + H+ [cytosol] + PAN [cytosol]. ATP:pantothenate 4-phosphotransferase, no gene assigned.
- PAN + ATP <=> 4-phosphopantothenate + ADP + H+ in the cytosol. ATP:pantothenate 4'-phosphotransferase (EC 2.7.1.33), encoded by sjj:SPJ_0776.
- 4-phosphopantothenate + CTP + L-Cysteine => PPi + CMP + 2 H+ + (R)-4'-Phosphopantothenoyl-L-cysteine in the cytosol. (R)-4'-Phosphopantothenate:L-Cysteine Ligase (EC 6.3.2.5), encoded by snt:SPT_0998.